SRR9205994.asm1 (Gibbons-Lab/2021_microbiome_course_data): Aromatic Compounds Degradation, B Ketoadipate pathway
Organism: an organism or community that the file does not name
5 reactions.
The model file names no subsystems; reactions are grouped by the subsystem or pathway that their identifiers have in BiGG, VMH, KEGG or MetaCyc, so a group may be only a fragment of its pathway.

reaction | equation | compartment | EC | gene rule | PMID
DHSKDH: Dehydroshikimate dehydratase | 3-Dehydroshikimate => 3,4-Dihydroxybenzoate + H2O | cytosol | 4.2.1.118 | - | -
PCADYOX: Protocatechuate 3 4 dioxygenase | 3,4-Dihydroxybenzoate + O2 => Cis,cis-Butadiene-1,2,4-tricarboxylate + 2 H+ | cytosol | 1.13.11.3 | - | -
MUCCY_kt: 3 carboxy cis cis muconate cycloisomerase | Cis,cis-Butadiene-1,2,4-tricarboxylate + H+ => 4-Carboxymuconolactone | cytosol | 5.5.1.2 | - | -
OXOAEL: 3-oxoadipate enol-lactone hydrolase | 5-Oxo-4,5-dihydrofuran-2-acetate + H2O => 3-Oxoadipate + H+ | cytosol | 3.1.1.24 | - | -
3OADPCOAT: 3-oxoadipate CoA-transferase | 3-Oxoadipate + Succinyl-CoA => 3-Oxoadipyl-CoA + Succinate | cytosol | 2.8.3.6 | - | -